Polyketide sugar unit biosynthesis - Klebsiella sp. M5al
KEGG pathway klm00523
Organism: Klebsiella sp. M5al (Prokaryotes > Bacteria > Enterobacteria > Klebsiella)
Genes are placed on KEGG's reference pathway by orthology. The organism may not use every step.
Only part of this genome's gene assignments is listed here.
Class: Metabolism > Metabolism of terpenoids and polyketides

dTDP-L-Rha biosynthesis, Glc-1P => dTDP-L-Rha (module M00793, complete in this genome):
1. D-Glucose 1-phosphate => dTDP-glucose. dTTP + D-Glucose 1-phosphate <=> Diphosphate + dTDP-glucose (R02328, EC 2.7.7.24). Catalysed by glucose-1-phosphate thymidylyltransferase: BWI76_01105, BWI76_19060.
2. dTDP-glucose => dTDP-4-oxo-6-deoxy-D-glucose. dTDP-glucose <=> dTDP-4-oxo-6-deoxy-D-glucose + H2O (R06513, EC 4.2.1.46). Catalysed by dTDP-glucose 4,6-dehydratase: BWI76_19065.
3. dTDP-4-oxo-6-deoxy-D-glucose <=> dTDP-4-dehydro-beta-L-rhamnose (R06514, EC 5.1.3.13). Catalysed by dTDP-4-dehydrorhamnose 3,5-epimerase: BWI76_19055.
4. dTDP-4-dehydro-beta-L-rhamnose => dTDP-L-rhamnose. dTDP-L-rhamnose + NADP+ <=> dTDP-4-dehydro-beta-L-rhamnose + NADPH + H+ (R02777, EC 1.1.1.133). Catalysed by dTDP-4-dehydrorhamnose reductase: BWI76_19050.

Modules complete in this genome:
- dTDP-L-Rha biosynthesis, Glc-1P => dTDP-L-Rha (M00793)
